Organism: Pseudomonas aeruginosa
Category: Metabolite Pathway / Metabolic
Propagated by homology from SMP0001248

Reactions and transport:
1. Dihydroxyacetone phosphate + Hydrogen Ion + NADPH => NADP + Glycerol 3-phosphate; catalyst: glycerol-3-phosphate dehydrogenase (aerobic); EC 1.1.1.94
2. acyl-[acp] + Glycerol 3-phosphate => a holo-[acyl-carrier protein] + LPA(16:0/0:0); catalyst: Glycerol-3-phosphate acyltransferase (plsB); EC 2.3.1.15
3. LPA(16:0/0:0) + acyl-[acp] => a holo-[acyl-carrier protein] + PA(16:0/15:0cycw5); EC 2.3.1.51
4. PA(16:0/15:0cycw5) + Cytidine triphosphate + Hydrogen Ion => Pyrophosphate + CDP-DG(16:0/15:0cycw5)
5. L-Serine + CDP-DG(16:0/15:0cycw5) => Cytidine monophosphate + PS(16:0/15:0cycw5) + Hydrogen Ion
6. PS(16:0/15:0cycw5) + Hydrogen Ion => Carbon dioxide + PE(16:0/15:0cycw5); catalyst: Phosphatidylserine decarboxylase proenzyme (psd)
7. LPA(16:0/0:0) + 9,10-Methylenetetradecanoyl-CoA => Coenzyme A + PA(16:0/15:0cycw5)
8. Palmityl-CoA + Glycerol 3-phosphate => Coenzyme A + LPA(16:0/0:0); catalyst: Glycerol-3-phosphate acyltransferase (plsB)
9. CDP-DG(16:1(9Z)/16:0) + Glycerol 3-phosphate => Cytidine monophosphate + PGP(16:1(9Z)/16:0) + Hydrogen Ion
10. PGP(16:1(9Z)/16:0) + Water => PG(16:1(9Z)/16:0) + Phosphate; catalyst: phosphatidylglycerophosphatase; EC 3.1.3.27
11. PG(16:0/15:0cycw5) + PG(16:1(9Z)/16:0) => Glycerol + CL(16:0/15:0cycw5/16:1(9Z)/16:0); catalyst: cardiolipin synthase (clsA); EC 2.7.8.-
12. PG(16:1(9Z)/16:0) + PE(16:0/15:0cycw5) => Ethanolamine + CL(16:0/15:0cycw5/16:1(9Z)/16:0)

Linked pathways:
Glycolysis and Pyruvate Dehydrogenase (SMP0000807) via Dihydroxyacetone phosphate

Proteins:
Cardiolipin synthase A (clsA, B7V5T6); acyl-[acp]; Phosphatidylserine decarboxylase proenzyme (psd, A6VD70); Glycerol-3-phosphate acyltransferase (plsB, B7V2U0)

Metabolites:
9,10-Methylenetetradecanoyl-CoA; CDP-DG(16:0/15:0cycw5); CDP-DG(16:1(9Z)/16:0); CL(16:0/15:0cycw5/16:1(9Z)/16:0); Carbon dioxide; Coenzyme A; Cytidine monophosphate; Cytidine triphosphate; Dihydroxyacetone phosphate; Ethanolamine; Glycerol; Glycerol 3-phosphate; Hydrogen Ion; L-Serine; LPA(16:0/0:0); NADP; NADPH; PA(16:0/15:0cycw5); PE(16:0/15:0cycw5); PG(16:0/15:0cycw5); PG(16:1(9Z)/16:0); PGP(16:1(9Z)/16:0); PS(16:0/15:0cycw5); Palmityl-CoA; Phosphate; Pyrophosphate; Water; a holo-[acyl-carrier protein]

Description:
Phospholipids are membrane components in P. aeruginosa. All phospholipids contain sn-glycerol-3-phosphate esterified with fatty acids at the sn-1 and sn-2 positions. The reaction starts from a glycerone phosphate (dihydroxyacetone phosphate) produced in glycolysis. The glycerone phosphate is transformed into an sn-glycerol 3-phosphate (glycerol 3 phosphate) by NADPH-driven glycerol-3-phosphate dehydrogenase. sn-Glycerol 3-phosphate is transformed to a 1-acyl-sn-glycerol 3-phosphate (lysophosphatidic acid). This can be achieved by an sn-glycerol-3-phosphate acyltransferase that interacts either with a long-chain acyl-CoA or with an acyl-[acp]. The 1-acyl-sn-glycerol 3-phosphate is transformed into a 1,2-diacyl-sn-glycerol 3-phosphate (phosphatidic acid) through a 1-acylglycerol-3-phosphate O-acyltransferase. This compound is then converted into a CPD-diacylglycerol through a CTP phosphatidate cytididyltransferase. CPD-diacylglycerol can be transformed either into an L-1-phosphatidylserine or an L-1-phosphatidylglycerol-phosphate through a phosphatidylserine synthase or a phosphatidylglycerophosphate synthase, respectively. The L-1-phosphatidylserine transforms into L-1-phosphatidylethanolamine through a phosphatidylserine decarboxylase. On the other hand, L-1-phosphatidylglycerol-phosphate gets transformed into an L-1-phosphatidyl-glycerol through a phosphatidylglycerophosphatase. These 2 products combine to produce a cardiolipin and an ethanolamine. The L-1 phosphatidyl-glycerol can also interact with cardiolipin synthase resulting in a glycerol and a cardiolipin.

References:
PMID 17038190, PMID 28767643, PMID 8654980, PMID 10984043, PMID 19047519

Pathway: Phospholipid Biosynthesis CL(16:0/15:0cycw5/16:1(9Z)/16:0) (SMP0121559, PW122867)